Organism: Bos taurus
Category: Metabolic

Description
A triglyceride (TG, triacylglycerol, TAG, or triacylglyceride) is an ester derived from glycerol and three fatty acids. Triglycerides are the main constituents of body fat in humans and other animals, as well as vegetable fat. They are also present in the blood to enable the bidirectional transference of adipose fat and blood glucose from the liver, and are a major component of human skin oils (Wikipedia). De novo biosynthesis of triglycerides is also known as the phosphatidic acid pathway, and it is mainly associated with the liver and adipose tissue. All membrane-localized enzymes are coloured dark green in the image. First, dihydroxyacetone phosphate (or glycerone phosphate) from glycolysis is used by the cytosolic enzyme glycerol-3-phosphate dehydrogenase [NAD(+)] to synthesize sn-glycerol 3-phosphate. Second, the mitochondrial outer membrane enzyme glycerol-3-phosphate acyltransferase esterifies an acyl-group to the sn-1 position of sn-glycerol 3-phosphate to form 1-acyl-sn-glycerol 3-phosphate (lysophosphatidic acid or LPA). The next three steps are localized to the endoplasmic reticulum membrane. The enzyme 1-acyl-sn-glycerol-3-phosphate acyltransferase converts LPA into phosphatidic acid (1,2-diacyl-sn-glycerol 3-phosphate) by esterifying an acyl-group to the sn-2 position of the glycerol backbone. Next, magnesium-dependent phosphatidate phosphatase catalyzes the conversion of phosphatidic acid into diacylglycerol. Last, the enzyme diacylglycerol O-acyltransferase synthesizes triacylglycerol from diacylglycerol and a fatty acyl-CoA.

Steps
1. NADH + Dihydroxyacetone phosphate + Hydrogen Ion => NAD + Glycerol 3-phosphate; catalyst: Glycerol-3-phosphate dehydrogenase [NAD(+)], cytoplasmic (GPD1)
2. Myristoleoyl-CoA + Glycerol 3-phosphate => Coenzyme A + LPA(14:1(9Z)/0:0); catalyst: Dihydroxyacetone phosphate acyltransferase (GNPAT)
3. Transport: LPA(14:1(9Z)/0:0) [Mitochondrial Outer Membrane] => LPA(14:1(9Z)/0:0) [Endoplasmic Reticulum Membrane]
4. Myristoleoyl-CoA + LPA(14:1(9Z)/0:0) => Coenzyme A + PA(14:1(9Z)/14:1(9Z)); catalyst: 1-acyl-sn-glycerol-3-phosphate acyltransferase alpha (AGPAT1)
5. Water + PA(14:1(9Z)/14:1(9Z)) => DG(14:1(9Z)/14:1(9Z)/0:0) + Phosphate; catalyst: Lipin 1 (LPIN1)
6. Osbondoyl-CoA + DG(14:1(9Z)/14:1(9Z)/0:0) => Coenzyme A + TG(14:1(9Z)/14:1(9Z)/22:5(4Z,7Z,10Z,13Z,16Z)); catalyst: Diacylglycerol O-acyltransferase 1 (DGAT1)

Linked pathways
Glycolysis via Dihydroxyacetone phosphate

Proteins
Glycerol-3-phosphate dehydrogenase [NAD(+)], cytoplasmic (GPD1, Q5EA88); Dihydroxyacetone phosphate acyltransferase (GNPAT, A4IF87); Lipin 1 (LPIN1, E1BPE8); Diacylglycerol O-acyltransferase 1 (DGAT1, Q8MK44); 1-acyl-sn-glycerol-3-phosphate acyltransferase alpha (AGPAT1, Q95JH2)

Metabolites
Coenzyme A; DG(14:1(9Z)/14:1(9Z)/0:0); Dihydroxyacetone phosphate; Glycerol 3-phosphate; Hydrogen Ion; LPA(14:1(9Z)/0:0); Myristoleoyl-CoA; NAD; NADH; Osbondoyl-CoA; PA(14:1(9Z)/14:1(9Z)); Phosphate; TG(14:1(9Z)/14:1(9Z)/22:5(4Z,7Z,10Z,13Z,16Z)); Water

Pathway: De Novo Triacylglycerol Biosynthesis TG(14:1(9Z)/14:1(9Z)/22:5(4Z,7Z,10Z,13Z,16Z)) (SMP0073110, PW074126)